Cardiolipin Biosynthesis CL(a-13:0/a-15:0/i-16:0/20:0) (SMP0412557)

Organism: Mus musculus
Category: Metabolite Pathway / Metabolic

Description
Cardiolipin (CL) is an important component of the inner mitochondrial membrane where it constitutes about 20% of the total lipid composition. It is essential for the optimal function of numerous enzymes that are involved in mitochondrial energy metabolism (Wikipedia). Cardiolipin biosynthesis occurs mainly in the mitochondria, but there also exists an alternative synthesis route for CDP-diacylglycerol that takes place in the endoplasmic reticulum. This second route may supplement this pathway. All membrane-localized enzymes are coloured dark green in the image. First, dihydroxyacetone phosphate (or glycerone phosphate) from glycolysis is used by the cytosolic enzyme glycerol-3-phosphate dehydrogenase [NAD(+)] to synthesize sn-glycerol 3-phosphate. Second, the mitochondrial outer membrane enzyme glycerol-3-phosphate acyltransferase esterifies an acyl-group to the sn-1 position of sn-glycerol 3-phosphate to form 1-acyl-sn-glycerol 3-phosphate (lysophosphatidic acid or LPA). Third, the enzyme 1-acyl-sn-glycerol-3-phosphate acyltransferase converts LPA into phosphatidic acid (PA or 1,2-diacyl-sn-glycerol 3-phosphate) by esterifying an acyl-group to the sn-2 position of the glycerol backbone. PA is then transferred to the inner mitochondrial membrane to continue cardiolipin synthesis. Fourth, magnesium-dependent phosphatidate cytidylyltransferase catalyzes the conversion of PA into CDP-diacylglycerol. Fifth, CDP-diacylglycerol--glycerol-3-phosphate 3-phosphatidyltransferase synthesizes phosphatidylglycerophosphate (PGP). Sixth, phosphatidylglycerophosphatase and protein-tyrosine phosphatase dephosphorylates PGP to form phosphatidylglycerol (PG). Last, cardiolipin synthase catalyzes the synthesis of cardiolipin by transferring a phosphatidyl group from a second CDP-diacylglycerol to PG. It requires a divalent metal cation cofactor.

References
PMID 3027100, PMID 3755721, PMID 3015943, PMID 1721057, PMID 16682971, PMID 16141072